A KEGG organism pathway
Organism: Haemophilus influenzae F3031 (nontypeable) (Prokaryotes > Bacteria > other Gammaproteobacteria > Haemophilus)
Genes are placed on KEGG's reference pathway by orthology. The organism may not use every step.

Reaction sequence 1
1) beta-D-Glucose 6-phosphate <=> D-Glucono-1,5-lactone 6-phosphate. beta-D-Glucose 6-phosphate + NADP+ <=> D-Glucono-1,5-lactone 6-phosphate + NADPH + H+ (R02736, EC 1.1.1.363, 1.1.1.49). Catalysed by glucose-6-phosphate 1-dehydrogenase: HIBPF_17700. Alternatively: beta-D-Glucose 6-phosphate + NAD+ <=> D-Glucono-1,5-lactone 6-phosphate + NADH + H+ (R10907, EC 1.1.1.363). Catalysed by glucose-6-phosphate 1-dehydrogenase: HIBPF_17700.
2) D-Glucono-1,5-lactone 6-phosphate <=> 6-Phospho-D-gluconate. D-Glucono-1,5-lactone 6-phosphate + H2O <=> 6-Phospho-D-gluconate (R02035, EC 3.1.1.31). Catalysed by 6-phosphogluconolactonase: HIBPF_17710.
3) 6-Phospho-D-gluconate <=> D-Ribulose 5-phosphate. 6-Phospho-D-gluconate + NADP+ <=> D-Ribulose 5-phosphate + CO2 + NADPH + H+ (R01528, EC 1.1.1.44). Catalysed by 6-phosphogluconate dehydrogenase: HIBPF_17740. Alternatively: 6-Phospho-D-gluconate + NAD+ <=> D-Ribulose 5-phosphate + CO2 + NADH + H+ (R10221, EC 1.1.1.343). Catalysed by 6-phosphogluconate dehydrogenase: HIBPF_17740.
4) D-Ribulose 5-phosphate <=> D-Xylulose 5-phosphate (R01529, EC 5.1.3.1). Catalysed by ribulose-phosphate 3-epimerase: HIBPF_17620.
5) From the product of step 3: D-Ribulose 5-phosphate <=> D-Ribose 5-phosphate. D-Ribose 5-phosphate <=> D-Ribulose 5-phosphate (R01056, EC 5.3.1.6). Catalysed by ribose 5-phosphate isomerase A: HIBPF_18650.
6) D-Ribose 5-phosphate + D-Xylulose 5-phosphate <=> Sedoheptulose 7-phosphate + D-Glyceraldehyde 3-phosphate. Sedoheptulose 7-phosphate + D-Glyceraldehyde 3-phosphate <=> D-Ribose 5-phosphate + D-Xylulose 5-phosphate (R01641, EC 2.2.1.1). Catalysed by transketolase: HIBPF_12350.
7) Sedoheptulose 7-phosphate + D-Glyceraldehyde 3-phosphate <=> D-Erythrose 4-phosphate + D-Fructose 6-phosphate (R08575, EC 2.2.1.2). Catalysed by transaldolase: HIBPF_11480.
8) D-Erythrose 4-phosphate + D-Xylulose 5-phosphate <=> D-Fructose 6-phosphate + D-Glyceraldehyde 3-phosphate. D-Fructose 6-phosphate + D-Glyceraldehyde 3-phosphate <=> D-Erythrose 4-phosphate + D-Xylulose 5-phosphate (R01067, EC 2.2.1.1). Catalysed by transketolase: HIBPF_12350.
9) D-Fructose 6-phosphate <=> alpha-D-Glucose 6-phosphate. alpha-D-Glucose 6-phosphate <=> D-Fructose 6-phosphate (R13199, EC 5.3.1.9). Catalysed by glucose-6-phosphate isomerase: HIBPF_09810.
10) alpha-D-Glucose 6-phosphate <=> beta-D-Glucose 6-phosphate (R02739, EC 5.1.3.15, 5.3.1.9). Catalysed by glucose-6-phosphate 1-epimerase: HIBPF_08330; glucose-6-phosphate isomerase: HIBPF_09810.

Reaction sequence 2
1) Acetyl-CoA <=> Acetyl phosphate. Acetyl-CoA + Orthophosphate <=> CoA + Acetyl phosphate (R00230, EC 2.3.1.8). Catalysed by phosphate acetyltransferase: HIBPF_10610.
2) Acetyl phosphate <=> Acetate. ATP + Acetate <=> ADP + Acetyl phosphate (R00315, EC 2.7.2.1). Catalysed by acetate kinase: HIBPF_10600.

Reaction sequence 3
1) Phosphoenolpyruvate + CO2 <=> Oxaloacetate. Orthophosphate + Oxaloacetate <=> H2O + Phosphoenolpyruvate + CO2 (R00345, EC 4.1.1.31). Catalysed by phosphoenolpyruvate carboxylase: HIBPF_10360.
2) Oxaloacetate <=> (S)-Malate. (S)-Malate + NAD+ <=> Oxaloacetate + NADH + H+ (R00342, EC 1.1.1.37). Catalysed by malate dehydrogenase: HIBPF_10540.

Reaction sequence 4 (genes listed for only part of it)
1) CO2 + D-Ribulose 1,5-bisphosphate <=> 3-Phospho-D-glycerate. Reaction R00024. No gene is listed for this step.
2) 3-Phospho-D-glycerate <=> 3-Phospho-D-glyceroyl phosphate. ATP + 3-Phospho-D-glycerate <=> ADP + 3-Phospho-D-glyceroyl phosphate (R01512, EC 2.7.2.3). Catalysed by phosphoglycerate kinase: HIBPF_18090.
3) 3-Phospho-D-glyceroyl phosphate <=> D-Glyceraldehyde 3-phosphate. D-Glyceraldehyde 3-phosphate + Orthophosphate + NAD+ <=> 3-Phospho-D-glyceroyl phosphate + NADH + H+ (R01061, EC 1.2.1.12). Catalysed by glyceraldehyde 3-phosphate dehydrogenase (phosphorylating): HIBPF_00010.
4) D-Glyceraldehyde 3-phosphate <=> Glycerone phosphate (R01015, EC 5.3.1.1). Catalysed by triosephosphate isomerase (TIM): HIBPF_17060.
5) D-Glyceraldehyde 3-phosphate + Glycerone phosphate <=> D-Fructose 1,6-bisphosphate. D-Fructose 1,6-bisphosphate <=> Glycerone phosphate + D-Glyceraldehyde 3-phosphate (R01068, EC 4.1.2.13). Catalysed by fructose-bisphosphate aldolase, class II: HIBPF_18100.
6) D-Fructose 1,6-bisphosphate <=> D-Fructose 6-phosphate. D-Fructose 1,6-bisphosphate + H2O <=> D-Fructose 6-phosphate + Orthophosphate (R00762, EC 3.1.3.11). Catalysed by fructose-1,6-bisphosphatase II: HIBPF_17190; fructose-1,6-bisphosphatase I: HIBPF_10450.
7) D-Fructose 6-phosphate + D-Glyceraldehyde 3-phosphate <=> D-Erythrose 4-phosphate + D-Xylulose 5-phosphate. Reaction R01067 (HIBPF_12350), as in step 8 of reaction sequence 1.
8) D-Erythrose 4-phosphate + Glycerone phosphate <=> Sedoheptulose 1,7-bisphosphate. Sedoheptulose 1,7-bisphosphate <=> Glycerone phosphate + D-Erythrose 4-phosphate (R01829, EC 4.1.2.13). Catalysed by fructose-bisphosphate aldolase, class II: HIBPF_18100.
9) From the product of step 7: D-Erythrose 4-phosphate + D-Fructose 6-phosphate <=> Sedoheptulose 7-phosphate + D-Glyceraldehyde 3-phosphate. Reaction R08575 (HIBPF_11480), as in step 7 of reaction sequence 1.
10) From the product of step 8: Sedoheptulose 1,7-bisphosphate <=> Sedoheptulose 7-phosphate. Reaction R01845. No gene is listed for this step.
11) Sedoheptulose 7-phosphate + D-Glyceraldehyde 3-phosphate <=> D-Ribose 5-phosphate + D-Xylulose 5-phosphate. Reaction R01641 (HIBPF_12350), as in step 6 of reaction sequence 1.
12) D-Ribose 5-phosphate <=> D-Ribulose 5-phosphate. Reaction R01056 (HIBPF_18650), as in step 5 of reaction sequence 1.
13) From the product of step 11: D-Xylulose 5-phosphate <=> D-Ribulose 5-phosphate. Reaction R01529 (HIBPF_17620), as in step 4 of reaction sequence 1.
14) D-Ribulose 5-phosphate <=> D-Ribulose 1,5-bisphosphate. Reaction R01523. No gene is listed for this step.

Reaction sequence 5 (genes listed for only part of it)
1) Glycine <=> L-Serine. 5,10-Methylenetetrahydrofolate + Glycine + H2O <=> Tetrahydrofolate + L-Serine (R00945, EC 2.1.2.1). Catalysed by glycine hydroxymethyltransferase: HIBPF_14230.
2) L-Serine <=> Hydroxypyruvate. Reaction R00588. No gene is listed for this step.
3) Hydroxypyruvate <=> D-Glycerate. D-Glycerate + NAD+ <=> Hydroxypyruvate + NADH + H+ (R01388, EC 1.1.1.29). Catalysed by glycerate dehydrogenase: HIBPF_09000.
4) D-Glycerate <=> 2-Phospho-D-glycerate. Reaction R08572. No gene is listed for this step.
5) 2-Phospho-D-glycerate <=> Phosphoenolpyruvate. 2-Phospho-D-glycerate <=> Phosphoenolpyruvate + H2O (R00658, EC 4.2.1.11). Catalysed by enolase 1/2/3: HIBPF_13730.
6) Phosphoenolpyruvate <=> Oxaloacetate. Reaction R00345 (HIBPF_10360), as in step 1 of reaction sequence 3.
7) Oxaloacetate <=> (S)-Malate. Reaction R00342 (HIBPF_10540), as in step 2 of reaction sequence 3.
8) (S)-Malate <=> L-Malyl-CoA. Reaction R01256. No gene is listed for this step.
9) L-Malyl-CoA <=> Glyoxylate. Reaction R00473. No gene is listed for this step.
10) Glyoxylate <=> Glycine. Reaction R00588. No gene is listed for this step.

Reaction sequence 6
1) Nitrate => Nitrite. Nitrite + Acceptor + H2O <=> Nitrate + Reduced acceptor (R00798, EC 1.7.99.-). Catalysed by nitrate reductase (cytochrome): HIBPF_02940; nitrate reductase (cytochrome), electron transfer subunit: HIBPF_02970. Alternatively: 2 Ferrocytochrome + Nitrate <=> 2 Ferricytochrome + Nitrite + H2O (R03071, EC 1.9.6.1). Catalysed by nitrate reductase (cytochrome): HIBPF_02940.
2) Nitrite <=> Ammonia. Ammonia + 2 H2O + 6 Ferricytochrome c <=> Nitrite + 6 Ferrocytochrome c + 6 H+ (R05712, EC 1.7.2.2). Catalysed by nitrite reductase (cytochrome c-552): HIBPF_11970.

Further reactions
Acetyl-CoA <=> Malonyl-CoA. ATP + Acetyl-CoA + HCO3- <=> ADP + Orthophosphate + Malonyl-CoA (R00742, EC 6.4.1.2). Catalysed by acetyl-CoA carboxylase, biotin carboxylase subunit: HIBPF_12760; acetyl-CoA carboxylase carboxyl transferase subunit alpha: HIBPF_19290; acetyl-CoA carboxylase carboxyl transferase subunit beta: HIBPF_06440; acetyl-CoA carboxylase biotin carboxyl carrier protein: HIBPF_12770.
Succinate <=> Fumarate. Quinone + Succinate <=> Hydroquinone + Fumarate (R02164, EC 1.3.5.1). Catalysed by succinate dehydrogenase flavoprotein subunit: HIBPF_14730; succinate dehydrogenase iron-sulfur subunit: HIBPF_14740; succinate dehydrogenase subunit C: HIBPF_14750; succinate dehydrogenase subunit D: HIBPF_14760.
Fumarate <=> (S)-Malate. (S)-Malate <=> Fumarate + H2O (R01082, EC 4.2.1.2). Catalysed by fumarate hydratase, class II: HIBPF_07650.
Succinate <=> Succinyl-CoA. ATP + Succinate + CoA <=> ADP + Orthophosphate + Succinyl-CoA (R00405, EC 6.2.1.5). Catalysed by succinyl-CoA synthetase alpha subunit: HIBPF_10670; succinyl-CoA synthetase beta subunit: HIBPF_10680.
2-Oxoglutarate <=> L-Glutamate. L-Glutamate + NADP+ + H2O <=> 2-Oxoglutarate + Ammonia + NADPH + H+ (R00248, EC 1.4.1.4). Catalysed by glutamate dehydrogenase (NADP+): HIBPF_20200.
(R)-2-Hydroxyglutarate <=> 2-Oxoglutarate (R13036, EC 1.1.-.-). Catalysed by (R)-2-hydroxyglutarate dehydrogenase: HIBPF_11080.
10-Formyltetrahydrofolate <=> 5,10-Methenyltetrahydrofolate. 5,10-Methenyltetrahydrofolate + H2O <=> 10-Formyltetrahydrofolate + H+ (R01655, EC 3.5.4.9). Catalysed by methylenetetrahydrofolate dehydrogenase (NADP+) / methenyltetrahydrofolate cyclohydrolase: HIBPF_16010.
5,10-Methenyltetrahydrofolate <=> 5,10-Methylenetetrahydrofolate. 5,10-Methylenetetrahydrofolate + NADP+ <=> 5,10-Methenyltetrahydrofolate + NADPH (R01220, EC 1.5.1.5). Catalysed by methylenetetrahydrofolate dehydrogenase (NADP+) / methenyltetrahydrofolate cyclohydrolase: HIBPF_16010.
5,10-Methylenetetrahydrofolate <=> 5-Methyltetrahydrofolate. 5-Methyltetrahydrofolate + NAD+ <=> 5,10-Methylenetetrahydrofolate + NADH + H+ (R07168, EC 1.5.1.54). Catalysed by methylenetetrahydrofolate reductase (NADH): HIBPF_07930.
(2R)-3-Sulfolactate <=> 3-Sulfopyruvate. (2R)-3-Sulfolactate + NAD+ <=> 3-Sulfopyruvate + NADH + H+ (R07136, EC 1.1.1.37). Catalysed by malate dehydrogenase: HIBPF_10540.
L-Aspartate <=> 4-Phospho-L-aspartate. ATP + L-Aspartate <=> ADP + 4-Phospho-L-aspartate (R00480, EC 2.7.2.4). Catalysed by bifunctional aspartokinase / homoserine dehydrogenase 1: thrA (HIBPF_01310).
4-Phospho-L-aspartate <=> L-Aspartate 4-semialdehyde. L-Aspartate 4-semialdehyde + Orthophosphate + NADP+ <=> 4-Phospho-L-aspartate + NADPH + H+ (R02291, EC 1.2.1.11). Catalysed by aspartate-semialdehyde dehydrogenase: HIBPF_16350.
L-Aspartate 4-semialdehyde <=> L-2,4-Diaminobutanoate. L-Glutamate + L-Aspartate 4-semialdehyde <=> 2-Oxoglutarate + L-2,4-Diaminobutanoate (R06977, EC 2.6.1.76). Catalysed by diaminobutyrate-2-oxoglutarate transaminase: HIBPF_13530.
D-Fructose 6-phosphate <=> D-Fructose 1,6-bisphosphate. ATP + D-Fructose 6-phosphate <=> ADP + D-Fructose 1,6-bisphosphate (R00756, EC 2.7.1.11). Catalysed by 6-phosphofructokinase 1: HIBPF_12670.
Oxaloacetate <=> Phosphoenolpyruvate. ATP + Oxaloacetate <=> ADP + Phosphoenolpyruvate + CO2 (R00341, EC 4.1.1.49). Catalysed by phosphoenolpyruvate carboxykinase (ATP): HIBPF_15010.
(S)-Malate <=> Pyruvate + CO2. (S)-Malate + NADP+ <=> Pyruvate + CO2 + NADPH + H+ (R00216, EC 1.1.1.40). Catalysed by malate dehydrogenase (oxaloacetate-decarboxylating)(NADP+): HIBPF_06200.
Glycolate <=> Glyoxylate. Glycolate + NAD+ <=> Glyoxylate + NADH + H+ (R00717, EC 1.1.1.29). Catalysed by glycerate dehydrogenase: HIBPF_09000.
Pyruvate <=> Phosphoenolpyruvate. ATP + Pyruvate <=> ADP + Phosphoenolpyruvate (R00200, EC 2.7.1.40). Catalysed by pyruvate kinase: HIBPF_09780.
Pyruvate <=> Acetyl-CoA. Pyruvate + CoA + NAD+ <=> Acetyl-CoA + CO2 + NADH + H+ (R00209, EC 1.2.1.104). Catalysed by pyruvate dehydrogenase E1 component: HIBPF_06090; dihydrolipoyl dehydrogenase: HIBPF_06070; pyruvate dehydrogenase E2 component (dihydrolipoyllysine-residue acetyltransferase): HIBPF_06080.
Pyruvate <=> Acetyl-CoA. Acetyl-CoA + Formate <=> CoA + Pyruvate (R00212, EC 2.3.1.54). Catalysed by formate C-acetyltransferase: HIBPF_20040.
2-Oxoglutarate <=> Succinyl-CoA. 2-Oxoglutarate + CoA + NAD+ <=> Succinyl-CoA + CO2 + NADH + H+ (R08549, EC 1.2.1.105). Catalysed by 2-oxoglutarate dehydrogenase E1 component: HIBPF_05790; dihydrolipoyl dehydrogenase: HIBPF_06070; 2-oxoglutarate dehydrogenase E2 component (dihydrolipoamide succinyltransferase): HIBPF_05800.
L-Glutamate <=> L-Glutamyl-tRNA(Glu). tRNA(Glu) + L-Glutamate + ATP <=> L-Glutamyl-tRNA(Glu) + Diphosphate + AMP (R05578, EC 6.1.1.17). Catalysed by glutamyl-tRNA synthetase: HIBPF_02180.
Uroporphyrinogen III <=> Precorrin 2. 2 S-Adenosyl-L-methionine + Uroporphyrinogen III <=> 2 S-Adenosyl-L-homocysteine + Precorrin 2 (R03194, EC 2.1.1.107). Catalysed by uroporphyrin-III C-methyltransferase: HIBPF_16070.
3-Phospho-D-glycerate <=> 3-Phosphonooxypyruvate. 3-Phospho-D-glycerate + NAD+ <=> 3-Phosphonooxypyruvate + NADH + H+ (R01513, EC 1.1.1.95). Catalysed by D-3-phosphoglycerate dehydrogenase / 2-oxoglutarate reductase: HIBPF_18640.
Glycerone phosphate <=> Methylglyoxal. Glycerone phosphate <=> Methylglyoxal + Orthophosphate (R01016, EC 4.2.3.3). Catalysed by methylglyoxal synthase: HIBPF_06100.
D-Ribose 5-phosphate <=> 5-Phospho-alpha-D-ribose 1-diphosphate. ATP + D-Ribose 5-phosphate <=> AMP + 5-Phospho-alpha-D-ribose 1-diphosphate (R01049, EC 2.7.6.1). Catalysed by ribose-phosphate pyrophosphokinase: HIBPF_10100.
L-Serine <=> O-Acetyl-L-serine. L-Serine + Acetyl-CoA <=> O-Acetyl-L-serine + CoA (R00586, EC 2.3.1.30). Catalysed by serine O-acetyltransferase: HIBPF_16040.
Hydrogen sulfide + O-Acetyl-L-serine <=> Acetate + L-Cysteine. O-Acetyl-L-serine + Hydrogen sulfide <=> L-Cysteine + Acetate (R00897, EC 2.5.1.47). Catalysed by cysteine synthase: HIBPF_11650.
L-Serine <=> 5,10-Methylenetetrahydromethanopterin. L-Serine + 5,6,7,8-Tetrahydromethanopterin <=> 5,10-Methylenetetrahydromethanopterin + Glycine + H2O (R09099, EC 2.1.2.1). Catalysed by glycine hydroxymethyltransferase: HIBPF_14230.
2-Phospho-D-glycerate <=> 3-Phospho-D-glycerate (R01518, EC 5.4.2.11). Catalysed by 2,3-bisphosphoglycerate-dependent phosphoglycerate mutase: HIBPF_15540.
alpha-D-Glucose 6-phosphate <=> beta-D-Fructose 6-phosphate (R02740, EC 5.3.1.9). Catalysed by glucose-6-phosphate isomerase: HIBPF_09810.
S-Formylglutathione <=> Formate. S-Formylglutathione + H2O <=> Formate + Glutathione (R00527, EC 3.1.2.12). Catalysed by S-formylglutathione hydrolase: HIBPF_20140.
L-Aspartate 4-semialdehyde <=> (2S,4S)-4-Hydroxy-2,3,4,5-tetrahydrodipicolinate. L-Aspartate 4-semialdehyde + Pyruvate <=> (2S,4S)-4-Hydroxy-2,3,4,5-tetrahydrodipicolinate + H2O (R10147, EC 4.3.3.7). Catalysed by 4-hydroxy-tetrahydrodipicolinate synthase: HIBPF_01990.
L-2,4-Diaminobutanoate <=> 1,3-Diaminopropane. L-2,4-Diaminobutanoate <=> 1,3-Diaminopropane + CO2 (R07650, EC 4.1.1.86). Catalysed by L-2,4-diaminobutyrate decarboxylase: HIBPF_13560.
Urea <=> HCO3- + Ammonia. Urea + 2 H2O <=> HCO3- + 2 Ammonia (R13420, EC 3.5.1.5). Catalysed by urease subunit alpha: ureC (HIBPF_17900); urease subunit beta: ureB (HIBPF_17890); urease subunit gamma: ureA (HIBPF_17880).
Ammonia <=> L-Glutamine. ATP + L-Glutamate + Ammonia <=> ADP + Orthophosphate + L-Glutamine (R00253, EC 6.3.1.2). Catalysed by glutamine synthetase: HIBPF_14400.
Dimethyl sulfide <=> Dimethyl sulfoxide. Dimethyl sulfide + Menaquinone + H2O <=> Dimethyl sulfoxide + Menaquinol (R09501, EC 1.8.5.3). Catalysed by anaerobic dimethyl sulfoxide reductase subunit A: HIBPF_12160; anaerobic dimethyl sulfoxide reductase subunit B: HIBPF_12170; anaerobic dimethyl sulfoxide reductase subunit C: HIBPF_12180.
3'-Phosphoadenylyl sulfate <=> Adenylyl sulfate. 3'-Phosphoadenylyl sulfate + H2O <=> Adenylyl sulfate + Orthophosphate (R00508, EC 3.1.3.7). Catalysed by 3'(2'), 5'-bisphosphate nucleotidase: HIBPF_17690.
O-Succinyl-L-homoserine + Hydrogen sulfide <=> L-Homocysteine + Succinate (R01288, EC 2.5.1.48). Catalysed by cystathionine gamma-synthase: HIBPF_00840.
Thiosulfate <=> Sulfite. Thiosulfate + Cyanide ion <=> Sulfite + Thiocyanate (R01931, EC 2.8.1.1). Catalysed by thiosulfate sulfurtransferase: HIBPF_17050.
Carbamoyl phosphate <=> Ammonia + CO2. ATP + Ammonia + HCO3- <=> ADP + Carbamoyl phosphate + H2O (R00150, EC 2.7.2.2). Catalysed by carbamate kinase: HIBPF_16160.
D-Glucose 1-phosphate <=> UDP-glucose. UTP + D-Glucose 1-phosphate <=> Diphosphate + UDP-glucose (R00289, EC 2.7.7.9). Catalysed by UTP--glucose-1-phosphate uridylyltransferase: galU (HIBPF_14960).
O-Phospho-L-serine <=> L-Serine. O-Phospho-L-serine + H2O <=> L-Serine + Orthophosphate (R00582, EC 3.1.3.3). Catalysed by phosphoserine phosphatase: HIBPF_12330.
(R)-Lactate <=> Pyruvate. (R)-Lactate + NAD+ <=> Pyruvate + NADH + H+ (R00704, EC 1.1.1.28). Catalysed by D-lactate dehydrogenase (quinone): HIBPF_05920; D-lactate dehydrogenase: HIBPF_00830.
D-Fructose 1-phosphate <=> Glycerone phosphate. D-Fructose 1-phosphate <=> Glycerone phosphate + D-Glyceraldehyde (R02568, EC 4.1.2.13). Catalysed by fructose-bisphosphate aldolase, class II: HIBPF_18100.
alpha-D-Glucose <=> beta-D-Glucose (R01602, EC 5.1.3.3). Catalysed by aldose 1-epimerase: HIBPF_14900.
Pyridoxamine <=> Pyridoxal. Pyridoxamine + H2O + Oxygen <=> Pyridoxal + Ammonia + Hydrogen peroxide (R01710, EC 1.4.3.5). Catalysed by pyridoxamine 5'-phosphate oxidase: HIBPF_14420.
Pyridoxine <=> Pyridoxal. Pyridoxine + Oxygen <=> Pyridoxal + Hydrogen peroxide (R01711, EC 1.4.3.5). Catalysed by pyridoxamine 5'-phosphate oxidase: HIBPF_14420.
L-Homoserine <=> O-Phospho-L-homoserine. ATP + L-Homoserine <=> ADP + O-Phospho-L-homoserine (R01771, EC 2.7.1.39). Catalysed by homoserine kinase: thrB (HIBPF_01300).
O-Phospho-L-homoserine <=> L-Threonine. O-Phospho-L-homoserine + H2O <=> L-Threonine + Orthophosphate (R01466, EC 4.2.3.1). Catalysed by threonine synthase: thrC (HIBPF_01290).
L-Homoserine <=> L-Aspartate 4-semialdehyde. L-Homoserine + NAD+ <=> L-Aspartate 4-semialdehyde + NADH + H+ (R01773, EC 1.1.1.3). Catalysed by bifunctional aspartokinase / homoserine dehydrogenase 1: thrA.
L-Homoserine <=> L-Aspartate 4-semialdehyde. L-Homoserine + NADP+ <=> L-Aspartate 4-semialdehyde + NADPH + H+ (R01775, EC 1.1.1.3). Catalysed by bifunctional aspartokinase / homoserine dehydrogenase 1: thrA.
L-Homoserine <=> O-Succinyl-L-homoserine. Succinyl-CoA + L-Homoserine <=> CoA + O-Succinyl-L-homoserine (R01777, EC 2.3.1.46). Catalysed by homoserine O-acetyltransferase/O-succinyltransferase: HIBPF_06480.
N-Succinyl-LL-2,6-diaminoheptanedioate <=> LL-2,6-Diaminoheptanedioate. N-Succinyl-LL-2,6-diaminoheptanedioate + H2O <=> Succinate + LL-2,6-Diaminoheptanedioate (R02734, EC 3.5.1.18). Catalysed by succinyl-diaminopimelate desuccinylase: HIBPF_01420.
LL-2,6-Diaminoheptanedioate <=> meso-2,6-Diaminoheptanedioate (R02735, EC 5.1.1.7). Catalysed by diaminopimelate epimerase: HIBPF_15590.
meso-2,6-Diaminoheptanedioate <=> L-Lysine. meso-2,6-Diaminoheptanedioate <=> L-Lysine + CO2 (R00451, EC 4.1.1.20). Catalysed by diaminopimelate decarboxylase: HIBPF_15820.
L-Fucose <=> L-Fuculose (R03163, EC 5.3.1.25, 5.3.1.3). Catalysed by L-fucose/D-arabinose isomerase: HIBPF_15960.
L-Fuculose <=> L-Fuculose 1-phosphate. ATP + L-Fuculose <=> ADP + L-Fuculose 1-phosphate (R03241, EC 2.7.1.51). Catalysed by L-fuculokinase: HIBPF_15970.
L-Fuculose 1-phosphate <=> (S)-Lactaldehyde + Glycerone phosphate. L-Fuculose 1-phosphate <=> Glycerone phosphate + (S)-Lactaldehyde (R02262, EC 4.1.2.17). Catalysed by L-fuculose-phosphate aldolase: HIBPF_15990.
D-Fructose <=> D-Fructose 1-phosphate. Protein N(pi)-phospho-L-histidine + D-Fructose <=> Protein histidine + D-Fructose 1-phosphate (R03232, EC 2.7.1.202). Catalysed by fructose PTS system EIIBC or EIIC component: HIBPF_18840.
O-Phospho-L-serine <=> 3-Phosphonooxypyruvate. O-Phospho-L-serine + 2-Oxoglutarate <=> 3-Phosphonooxypyruvate + L-Glutamate (R04173, EC 2.6.1.52). Catalysed by phosphoserine aminotransferase: HIBPF_11040.
2,3,4,5-Tetrahydrodipicolinate <=> (2S,4S)-4-Hydroxy-2,3,4,5-tetrahydrodipicolinate. 2,3,4,5-Tetrahydrodipicolinate + NAD+ + H2O <=> (2S,4S)-4-Hydroxy-2,3,4,5-tetrahydrodipicolinate + NADH + H+ (R04198, EC 1.17.1.8). Catalysed by 4-hydroxy-tetrahydrodipicolinate reductase: HIBPF_08430.
2,3,4,5-Tetrahydrodipicolinate <=> (2S,4S)-4-Hydroxy-2,3,4,5-tetrahydrodipicolinate. 2,3,4,5-Tetrahydrodipicolinate + NADP+ + H2O <=> (2S,4S)-4-Hydroxy-2,3,4,5-tetrahydrodipicolinate + NADPH + H+ (R04199, EC 1.17.1.8). Catalysed by 4-hydroxy-tetrahydrodipicolinate reductase: HIBPF_08430.
2,3,4,5-Tetrahydrodipicolinate <=> N-Succinyl-2-L-amino-6-oxoheptanedioate. Succinyl-CoA + 2,3,4,5-Tetrahydrodipicolinate + H2O <=> CoA + N-Succinyl-2-L-amino-6-oxoheptanedioate (R04365, EC 2.3.1.117). Catalysed by 2,3,4,5-tetrahydropyridine-2,6-dicarboxylate N-succinyltransferase: HIBPF_10340.

Other genes on the map
HIBPF_15980: L-fucose mutarotase [K02431; EC 5.1.3.29]
HIBPF_03190: ferredoxin, 2Fe-2S [K04755]

This pathway is Microbial metabolism in diverse environments - Haemophilus influenzae F3031 (nontypeable).
KEGG pathway hif01120
Class: Pathway map

Modules complete in this genome
Pentose phosphate pathway (Pentose phosphate cycle) (M00004)
Pentose phosphate pathway, oxidative phase, glucose-6P => ribulose-5P (M00006)
Pentose phosphate pathway, non-oxidative phase, fructose-6P => ribose-5P (M00007)
Phosphate acetyltransferase-acetate kinase pathway, acetyl-CoA => acetate (M00579)
CAM (Crassulacean acid metabolism), dark (M00168)
